GCA_013393365.1 (dienerlab/2026_strain_course): pyrimidine deoxyribonucleotides dephosphorylation
Organism: an organism or community that the file does not name
17 reactions and 1 gene.

1. NAD+ phosphohydrolase, EC 3.6.1.23, 3.6.1.9
   H2O + NAD => 2 H+ + AMP + Nicotinamide ribonucleotide  (cytosol)
   Genes: AP022321_1_449
   KEGG R00103; MetaNetX MNXR101861

2. FAD nucleotidohydrolase, EC 3.6.1.23, 3.6.1.9
   H2O + FAD => 2 H+ + AMP + FMN  (cytosol)
   Genes: AP022321_1_449
   KEGG R00160; MetaNetX MNXR99209

3. UDP-glucose glucophosphohydrolase, EC 3.6.1.23, 3.6.1.9
   H2O + UDP-glucose => 2 H+ + UMP + Glucose-1-phosphate  (cytosol)
   Genes: AP022321_1_449
   MetaNetX MNXR105070

4. GTP diphosphohydrolase (diphosphate-forming), EC 3.6.1.23, 3.6.1.9
   H2O + GTP => PPi + 2 H+ + GMP  (cytosol)
   Genes: AP022321_1_449
   KEGG R00426; MetaNetX MNXR102052

5. 3'-phosphoadenylyl-sulfate sulfohydrolase, EC 3.6.1.23, 3.6.1.9
   H2O + 3-phosphoadenylylsulfate => 2 H+ + Adenosine 3-5-bisphosphate + Sulfate  (cytosol)
   Genes: AP022321_1_449
   KEGG R00507; MetaNetX MNXR102378

6. Uridine triphosphate pyrophosphohydrolase, EC 3.6.1.23, 3.6.1.9
   H2O + UTP => PPi + 2 H+ + UMP  (cytosol)
   Genes: AP022321_1_449
   KEGG R00662; MetaNetX MNXR102055

7. Inosine 5'-triphosphate pyrophosphohydrolase, EC 3.6.1.23, 3.6.1.9
   H2O + ITP => PPi + 2 H+ + IMP  (cytosol)
   Genes: AP022321_1_449
   KEGG R00720; MetaNetX MNXR102056

8. dCDP nucleotidohydrolase, EC 3.6.1.9, 3.6.1.12, 3.6.1.65
   H2O + dCDP => Phosphate + 2 H+ + dCMP  (cytosol)
   Genes: AP022321_1_449
   KEGG R01667; MetaNetX MNXR101930

9. dCTP nucleotidohydrolase, EC 3.6.1.9, 3.6.1.12, 3.6.1.65
   H2O + dCTP => PPi + 2 H+ + dCMP  (cytosol)
   Genes: AP022321_1_449
   KEGG R01668; MetaNetX MNXR97203

10. 2'-Deoxyguanosine 5'-triphosphate diphosphohydrolase, EC 3.6.1.23, 3.6.1.9
   H2O + dGTP => PPi + 2 H+ + dGMP  (cytosol)
   Genes: AP022321_1_449
   KEGG R01855; MetaNetX MNXR102049

11. dUTP nucleotidohydrolase, EC 3.6.1.23, 3.6.1.9
   H2O + dUTP => PPi + 2 H+ + dUMP  (cytosol)
   Genes: AP022321_1_449
   KEGG R02100; MetaNetX MNXR97822

12. XTP pyrophosphohydrolase, EC 3.6.1.23, 3.6.1.9
   H2O + XTP => PPi + 2 H+ + XMP  (cytosol)
   Genes: AP022321_1_449
   KEGG R02720; MetaNetX MNXR102051

13. Deamino-NAD+ nucleotidohydrolase, EC 3.6.1.23, 3.6.1.9
   H2O + Deamido-NAD => 2 H+ + AMP + Nicotinate ribonucleotide  (cytosol)
   Genes: AP022321_1_449
   KEGG R03004; MetaNetX MNXR97624

14. Dephospho-CoA nucleotidohydrolase, EC 3.6.1.23, 3.6.1.9
   H2O + Dephospho-CoA => 2 H+ + AMP + Phosphopantetheine  (cytosol)
   Genes: AP022321_1_449
   KEGG R03036; MetaNetX MNXR97763

15. 2'-Deoxyinosine-5'-triphosphate pyrophosphohydrolase, EC 3.6.1.23, 3.6.1.9
   H2O + dITP => PPi + 2 H+ + dIMP  (cytosol)
   Genes: AP022321_1_449
   KEGG R03531; MetaNetX MNXR102050

16. Dinucleotide nucleotidohydrolase, EC 3.6.1.23, 3.6.1.9
   H2O + Dinucleotide => 2 Mononucleotide  (cytosol)
   Genes: AP022321_1_449
   KEGG R00056; MetaNetX MNXR106363

17. inosine triphosphate pyrophosphatase, EC 3.6.1.23, 3.6.1.9
   H2O + 6-Thioinosine-5'-triphosphate => PPi + H+ + 6-Thioinosine 5'-monophosphate  (cytosol)
   Genes: AP022321_1_449
   KEGG R08243; MetaNetX MNXR111800